Physcomitrella_patens_SEED_model (dengxiao01/model_contorl): genome-scale metabolic model of Physcomitrium patens
File Ppatens-v3.0.sbml in the GitHub repository dengxiao01/model_contorl.

The model has 1121 reactions, 1179 metabolites and 1032 genes. Metabolites by compartment: stroma_0 349, cytosol_0 331, mitochondria_0 185, peroxisome_0 118, endoplasmic_Reticulum_0 62, nucleus_0 54, extracellular_0 30, vacuole_0 24, Golgi_0 13, cell_Wall_0 12, mitochondria_IMMem_0 1.
The model file names no subsystems; reactions are grouped by the subsystem or pathway that their identifiers have in BiGG, VMH, KEGG or MetaCyc, so a group may be only a fragment of its pathway.

Subsystems (reactions, genes):
- Transport: 248, 74
- Reactions with no subsystem: 59, 55
- Pyrimidine metabolism: 59, 37
- Purine metabolism: 46, 48
- Glycolysis / Gluconeogenesis: 45, 119
- Phenylpropanoid biosynthesis: 32, 15
- Cysteine and methionine metabolism: 25, 32
- Arginine and proline metabolism: 25, 16
- Fatty acid biosynthesis: 25, 34
- Glycine, serine and threonine metabolism: 24, 34
- Terpenoid backbone biosynthesis: 24, 24
- Nicotinate and nicotinamide metabolism: 22, 18
- Alanine, aspartate and glutamate metabolism: 21, 35
- Ubiquinone and other terpenoid-quinone biosynthesis: 21, 24
- Phenylalanine, tyrosine and tryptophan biosynthesis: 18, 30
- Exchange and demand reactions: 18, 0
- Pentose phosphate pathway: 17, 29
- Citrate cycle (TCA cycle): 16, 27
- Glyoxylate and dicarboxylate metabolism: 15, 45
- Riboflavin metabolism: 15, 18
- Vitamin B6 metabolism: 14, 4
- One carbon pool by folate: 14, 19
- Folate biosynthesis: 14, 10
- superpathway of fatty acid biosynthesis II (plant): 12, 18
- Thiamine metabolism: 11, 10
- Starch and sucrose metabolism: 10, 37
- Histidine metabolism: 10, 11
- Pantothenate and CoA biosynthesis: 9, 10
- long-chain fatty acid activation: 9, 10
- Valine, leucine and isoleucine degradation: 9, 2
- Valine, leucine and isoleucine biosynthesis: 8, 12
- Carbon fixation in photosynthetic organisms: 7, 45
- Glutathione metabolism: 7, 4
- Phenylalanine metabolism: 7, 23
- Pyruvate metabolism: 6, 6
- suberin monomers biosynthesis: 6, 2
- C4 photosynthetic carbon assimilation cycle, NADP-ME type: 6, 0
- Cutin, suberine and wax biosynthesis: 6, 1
- fatty acid elongation -- saturated: 6, 3
- (aminomethyl)phosphonate degradation: 5, 10
- Lysine biosynthesis: 5, 5
- oleate biosynthesis I (plants): 5, 27
- oxygenic photosynthesis: 5, 42
- superpathway of acetyl-CoA biosynthesis: 5, 7
- Pentose and glucuronate interconversions: 4, 8
- Sulfur metabolism: 4, 4
- Flavonoid biosynthesis: 4, 39
- C4 photosynthetic carbon assimilation cycle, NAD-ME type: 4, 0
- 2-oxoisovalerate decarboxylation to isobutanoyl-CoA: 4, 5
- ubiquinol-9 biosynthesis (prokaryotic): 4, 2
- superpathway of branched chain amino acid biosynthesis: 4, 3
- NAD/NADH phosphorylation and dephosphorylation: 3, 4
- Nitrogen metabolism: 3, 2
- Cyanoamino acid metabolism: 3, 1
- Biotin metabolism: 3, 1
- ophiobolin F biosynthesis: 3, 4
- octane oxidation: 3, 10
- fatty acid salvage: 3, 10
- heterolactic fermentation: 3, 3
- phytyl diphosphate biosynthesis: 3, 3
- cis-vaccenate biosynthesis: 3, 16
- 2-oxoglutarate decarboxylation to succinyl-CoA: 3, 7
- L-methionine biosynthesis I: 3, 3
- ubiquinol-9 biosynthesis (eukaryotic): 3, 2
- chlorophyll a biosynthesis II: 3, 3
- monolignol glucosides biosynthesis: 3, 0
- gamma-linolenate biosynthesis II (animals): 3, 10
- molybdenum cofactor biosynthesis: 3, 4
- thioredoxin pathway: 3, 4
- C4 photosynthetic carbon assimilation cycle, PEPCK type: 3, 0
- itaconate biosynthesis I: 3, 0
- Fatty Acid Degradation: 2, 4
- Glycerophospholipid metabolism: 2, 3
- Amino sugar and nucleotide sugar metabolism: 2, 2
- Galactose metabolism: 2, 15
- Ascorbate and aldarate metabolism: 2, 1
- Fructose and mannose metabolism: 2, 5
- biotin biosynthesis I: 2, 6
- superpathway of purine nucleotides de novo biosynthesis II: 2, 4
- pyrimidine deoxyribonucleotides de novo biosynthesis III: 2, 4
- L-methionine biosynthesis II (plants): 2, 5
- superpathway of ammonia assimilation (plants): 2, 2
- pyridoxal 5'-phosphate biosynthesis II: 2, 6
- phylloquinol biosynthesis: 2, 2
- cutin biosynthesis: 2, 0
- thiazole biosynthesis III (eukaryotes): 2, 4
- assimilatory sulfate reduction II: 2, 4
- ribose phosphorylation: 2, 2
- sucrose degradation II (sucrose synthase): 2, 4
- pyruvate fermentation to ethanol II: 1, 5
- superpathway of chorismate metabolism: 1, 2
- S-methyl-L-methionine cycle: 1, 1
- Fatty acid elongation: 1, 1
- N-glucosylnicotinate metabolism: 1, 0
- Synthesis and degradation of ketone bodies: 1, 2
- Tyrosine metabolism: 1, 1
- L-lysine biosynthesis I: 1, 1
- beta-Alanine metabolism: 1, 0
- ATP biosynthesis: 1, 11
- superpathway of histidine, purine, and pyrimidine biosynthesis: 1, 2
- sporopollenin precursors biosynthesis: 1, 1
- Biosynthesis of unsaturated fatty acids: 1, 1
- glycerol-3-phosphate to cytochrome bo oxidase electron transfer: 1, 1
- L-methionine salvage from L-homocysteine: 1, 3
- aerobic respiration I (cytochrome c): 1, 7
- superpathway of cytosolic glycolysis (plants), pyruvate dehydrogenase and TCA cycle: 1, 7
- nitrate reduction II (assimilatory): 1, 1
- mannitol degradation II: 1, 10
- mixed acid fermentation: 1, 5
- plastoquinol-9 biosynthesis I: 1, 2
- UDP-beta-L-arabinose biosynthesis II (from beta-L-arabinose): 1, 1
- luteolin biosynthesis: 1, 12
- pyridine nucleotide cycling (plants): 1, 1
- methylerythritol phosphate pathway II: 1, 3
- 5'-deoxyadenosine degradation I: 1, 0

Biomass reaction Plant Leaf Core auto biomass: 30 H2O [cytosol_0] + 30.027 ATP [cytosol_0] + 0.0003 NAD [cytosol_0] + 0.00015 NADH [cytosol_0] + 0.0001 NADPH [cytosol_0] + 0.00013 NADP [cytosol_0] + 0.000136 CoA [cytosol_0] + 0.0001 FAD [cytosol_0] + 0.0001 Pyridoxal phosphate [cytosol_0] + 0.000543 S-Adenosyl-L-methionine [cytosol_0] + 0.13 L-Glutamate [cytosol_0] + 0.0757 Oxaloacetate [cytosol_0] + 0.15 Glycine [cytosol_0] + 0.161 L-Alanine [cytosol_0] + 0.026 GTP [cytosol_0] + 0.096 L-Lysine [cytosol_0] + 0.098 L-Aspartate [cytosol_0] + 0.0001 FMN [cytosol_0] + 0.11 L-Arginine [cytosol_0] + 0.026 CTP [cytosol_0] + 0.071 L-Glutamine [cytosol_0] + 0.1 L-Serine [cytosol_0] + 0.0001 TPP [cytosol_0] + 0.049 L-Methionine [cytosol_0] + 0.027 UTP [cytosol_0] + 0.024 L-Tryptophan [cytosol_0] + 0.074 L-Phenylalanine [cytosol_0] + 0.049 L-Tyrosine [cytosol_0] + 0.13 Glycerol-3-phosphate [cytosol_0] + 0.029 L-Cysteine [cytosol_0] + 0.0001 Tetrahydrofolate [cytosol_0] + 0.21 Cl- [cytosol_0] + 0.0001 BIOT [cytosol_0] + 0.172 L-Leucine [cytosol_0] + 0.03 dATP [cytosol_0] + 0.038 L-Histidine [cytosol_0] + 0.0001 5-10-Methylenetetrahydrofolate [cytosol_0] + 0.096 L-Proline [cytosol_0] + 0.037 L-Malate [cytosol_0] + 0.056 L-Asparagine [cytosol_0] + 0.013 Citrate [cytosol_0] + 0.127 L-Valine [cytosol_0] + 0.039 L-Lactate [cytosol_0] + 0.096 L-Threonine [cytosol_0] + 0.766 UDP-xylose [cytosol_0] + 0.0001 10-Formyltetrahydrofolate [cytosol_0] + 0.307 K+ [cytosol_0] + 0.329 Palmitate [cytosol_0] + 0.026 dGTP [cytosol_0] + 0.083 L-Isoleucine [cytosol_0] + 0.086 cis-Aconitate [cytosol_0] + 0.0001 5-Methyltetrahydrofolate [cytosol_0] + 0.0001 5-10-Methenyltetrahydrofolate [cytosol_0] + 0.026 dCTP [cytosol_0] + 0.03 TTP [cytosol_0] + 0.015 Oleate [cytosol_0] + 0.55 4-Coumarate [cytosol_0] + 0.001 Phosphopantetheine [cytosol_0] + 0.076 Ferulate [cytosol_0] + 0.011 ocdca [cytosol_0] + 0.0001 5-Formyltetrahydrofolate [cytosol_0] + 0.000975 Phytonadiol [stroma_0] + 0.0377 beta-D-Ribofuranose [cytosol_0] + 0.000155 Plastoquinol-9 [cytosol_0] + 1.59 ALPHA-D-GLUCOSE [cytosol_0] + 0.0001 2,3-dimethoxy-5-methyl-6-[(2E,6E,10E,14E,18E,22E,26E,30E)-3,7,11,15,19,23,27,31,35-nonamethylhexatriaconta-2,6,10,14,18,22,26,30,34-nonaen-1-yl]benzene-1,4-diol [cytosol_0] + 0.2271 FRUCTOSE [cytosol_0] => 30 ADP [cytosol_0] + 30 Phosphate [cytosol_0] + 0.218 PPi [cytosol_0] + 0.766 UDP [cytosol_0] + 30 H+ [cytosol_0] + Biomass [cytosol_0]

Biomass reaction Plant Leaf auto biomass: 30 H2O [cytosol_0] + 30.027 ATP [cytosol_0] + 0.0003 NAD [cytosol_0] + 0.00015 NADH [cytosol_0] + 0.0001 NADPH [cytosol_0] + 0.00013 NADP [cytosol_0] + 0.000136 CoA [cytosol_0] + 0.0001 FAD [cytosol_0] + 0.0001 Pyridoxal phosphate [cytosol_0] + 0.000543 S-Adenosyl-L-methionine [cytosol_0] + 0.13 L-Glutamate [cytosol_0] + 0.0757 Oxaloacetate [cytosol_0] + 0.15 Glycine [cytosol_0] + 0.161 L-Alanine [cytosol_0] + 0.026 GTP [cytosol_0] + 0.096 L-Lysine [cytosol_0] + 0.098 L-Aspartate [cytosol_0] + 0.0001 FMN [cytosol_0] + 0.11 L-Arginine [cytosol_0] + 0.026 CTP [cytosol_0] + 0.071 L-Glutamine [cytosol_0] + 0.1 L-Serine [cytosol_0] + 0.0001 TPP [cytosol_0] + 0.0066 L-Ascorbate [cytosol_0] + 0.049 L-Methionine [cytosol_0] + 0.027 UTP [cytosol_0] + 0.024 L-Tryptophan [cytosol_0] + 0.074 L-Phenylalanine [cytosol_0] + 0.049 L-Tyrosine [cytosol_0] + 0.13 Glycerol-3-phosphate [cytosol_0] + 0.029 L-Cysteine [cytosol_0] + 0.0001 Tetrahydrofolate [cytosol_0] + 0.21 Cl- [cytosol_0] + 0.0001 BIOT [cytosol_0] + 0.172 L-Leucine [cytosol_0] + 0.03 dATP [cytosol_0] + 0.038 L-Histidine [cytosol_0] + 0.0001 5-10-Methylenetetrahydrofolate [cytosol_0] + 0.096 L-Proline [cytosol_0] + 0.037 L-Malate [cytosol_0] + 0.056 L-Asparagine [cytosol_0] + 0.013 Citrate [cytosol_0] + 0.127 L-Valine [cytosol_0] + 0.039 L-Lactate [cytosol_0] + 0.096 L-Threonine [cytosol_0] + 0.766 UDP-xylose [cytosol_0] + 0.0001 10-Formyltetrahydrofolate [cytosol_0] + 0.307 K+ [cytosol_0] + 0.329 Palmitate [cytosol_0] + 0.026 dGTP [cytosol_0] + 0.083 L-Isoleucine [cytosol_0] + 0.086 cis-Aconitate [cytosol_0] + 0.0001 5-Methyltetrahydrofolate [cytosol_0] + 0.0001 5-10-Methenyltetrahydrofolate [cytosol_0] + 0.026 dCTP [cytosol_0] + 0.03 TTP [cytosol_0] + 0.015 Oleate [cytosol_0] + 0.55 4-Coumarate [cytosol_0] + 0.001 Phosphopantetheine [cytosol_0] + 0.076 Ferulate [cytosol_0] + 0.011 ocdca [cytosol_0] + 0.0026 beta-Carotene [cytosol_0] + 0.00033 Vitamin E [cytosol_0] + 0.0001 5-Formyltetrahydrofolate [cytosol_0] + 0.000975 Phytonadiol [stroma_0] + 0.0377 beta-D-Ribofuranose [cytosol_0] + 0.000155 Plastoquinol-9 [cytosol_0] + 1.59 ALPHA-D-GLUCOSE [cytosol_0] + 0.0001 2,3-dimethoxy-5-methyl-6-[(2E,6E,10E,14E,18E,22E,26E,30E)-3,7,11,15,19,23,27,31,35-nonamethylhexatriaconta-2,6,10,14,18,22,26,30,34-nonaen-1-yl]benzene-1,4-diol [cytosol_0] + 0.2271 FRUCTOSE [cytosol_0] => 30 ADP [cytosol_0] + 30 Phosphate [cytosol_0] + 0.218 PPi [cytosol_0] + 0.766 UDP [cytosol_0] + 30 H+ [cytosol_0] + Biomass [cytosol_0]